Transport, periplasmatic in Escherichia coli O91 H21 str B2F1 (part 6 of 6)
Subsystem of AGORA2 Escherichia coli O91 H21 str B2F1, a genome-scale metabolic model of Escherichia coli O91 H21 str B2F1, version 2.01. It holds 1148 reactions.

- Sb_Y (Intermediate Of M4) [extracellular space] <-> Sb_Y (Intermediate Of M4) [periplasm]. Sb_Y (Intermediate Of M4) diffusion extracellular to periplasm, no gene assigned.
- SCH 488128 [extracellular space] <-> SCH 488128 [periplasm]. SCH 488128 diffusion extracellular to periplasm, no gene assigned.
- H+ [periplasm] + SCH 488128 [periplasm] -> H+ [cytosol] + SCH 488128 [cytosol]. Glucuronate transport in via proton symport SCH 488128, periplasmatic, no gene assigned.
- SCH 57871 Glucuronide [extracellular space] <-> SCH 57871 Glucuronide [periplasm]. SCH 57871 Glucuronide diffusion extracellular to periplasm, no gene assigned.
- H+ [periplasm] + SCH 57871 Glucuronide [periplasm] -> H+ [cytosol] + SCH 57871 Glucuronide [cytosol]. Glucuronate transport in via proton symport SCH 57871 Glucuronide, periplasmatic, no gene assigned.
- SCH 57871 [cytosol] -> SCH 57871 [periplasm]. beta-glucuronidase reaction product export SCH 57871, periplasmatic, no gene assigned.
- SCH 57871 [extracellular space] <-> SCH 57871 [periplasm]. SCH 57871 diffusion extracellular to periplasm, no gene assigned.
- selenite [extracellular space] <-> selenite [periplasm]. selenite diffusion extracellular to periplasm, no gene assigned.
- selenate [extracellular space] <-> selenate [periplasm]. selenate diffusion extracellular to periplasm, no gene assigned.
- D-serine [extracellular space] <-> D-serine [periplasm]. D-serine diffusion extracellular to periplasm, no gene assigned.
- H+ [periplasm] + D-serine [periplasm] <-> H+ [cytosol] + D-serine [cytosol]. d_Serine transport via proton symport, periplasmatic, no gene assigned.
- L-serine [extracellular space] <-> L-serine [periplasm]. L-serine diffusion extracellular to periplasm, no gene assigned.
- H+ [periplasm] + L-serine [periplasm] -> H+ [cytosol] + L-serine [cytosol]. Major Facilitator (Mfs) Tcdb:2.A.18.8.1, periplasmatic, no gene assigned.
- L-serine [periplasm] <-> L-serine [cytosol]. Major Facilitator (Mfs) Tcdb:2.A.1.44.1, periplasmatic, no gene assigned.
- Nw 1689 Acyl Glucuronide [extracellular space] <-> Nw 1689 Acyl Glucuronide [periplasm]. Nw 1689 Acyl Glucuronide diffusion extracellular to periplasm, no gene assigned.
- H+ [periplasm] + Nw 1689 Acyl Glucuronide [periplasm] -> H+ [cytosol] + Nw 1689 Acyl Glucuronide [cytosol]. Glucuronate transport in via proton symport Nw 1689 Acyl Glucuronide, periplasmatic, no gene assigned.
- Nw 1689 (N-Dealkylated Safinamide) [cytosol] -> Nw 1689 (N-Dealkylated Safinamide) [periplasm]. beta-glucuronidase reaction product export Nw 1689 (N-Dealkylated Safinamide), periplasmatic, no gene assigned.
- Nw 1689 (N-Dealkylated Safinamide) [extracellular space] <-> Nw 1689 (N-Dealkylated Safinamide) [periplasm]. Nw 1689 (N-Dealkylated Safinamide) diffusion extracellular to periplasm, no gene assigned.
- Sulfathiazole Glucuronide [extracellular space] <-> Sulfathiazole Glucuronide [periplasm]. Sulfathiazole Glucuronide diffusion extracellular to periplasm, no gene assigned.
- H+ [periplasm] + Sulfathiazole Glucuronide [periplasm] -> H+ [cytosol] + Sulfathiazole Glucuronide [cytosol]. Glucuronate transport in via proton symport Sulfathiazole Glucuronide, periplasmatic, no gene assigned.
- Sulfathiazole [cytosol] -> Sulfathiazole [periplasm]. beta-glucuronidase reaction product export Sulfathiazole, periplasmatic, no gene assigned.
- Sulfathiazole [extracellular space] <-> Sulfathiazole [periplasm]. Sulfathiazole diffusion extracellular to periplasm, no gene assigned.
- Siroheme [extracellular space] <-> Siroheme [periplasm]. Siroheme diffusion extracellular to periplasm, no gene assigned.
- ATP [cytosol] + H2O [cytosol] + Siroheme [periplasm] -> ADP [cytosol] + H+ [cytosol] + phosphate [cytosol] + Siroheme [cytosol]. Siroheme transport via ABC system, periplasmatic, no gene assigned.
- simvastatin-acyl-glucuronide [extracellular space] <-> simvastatin-acyl-glucuronide [periplasm]. simvastatin-acyl-glucuronide diffusion extracellular to periplasm, no gene assigned.
- H+ [periplasm] + simvastatin-acyl-glucuronide [periplasm] -> H+ [cytosol] + simvastatin-acyl-glucuronide [cytosol]. Glucuronate transport in via proton symport simvastatin-acyl-glucuronide, periplasmatic, no gene assigned.
- 2-Sulfamoylacetylphenol Glucuronide [extracellular space] <-> 2-Sulfamoylacetylphenol Glucuronide [periplasm]. 2-Sulfamoylacetylphenol Glucuronide diffusion extracellular to periplasm, no gene assigned.
- H+ [periplasm] + 2-Sulfamoylacetylphenol Glucuronide [periplasm] -> H+ [cytosol] + 2-Sulfamoylacetylphenol Glucuronide [cytosol]. Glucuronate transport in via proton symport 2-Sulfamoylacetylphenol Glucuronide, periplasmatic, no gene assigned.
- 2-Sulfamoylacetylphenol [cytosol] -> 2-Sulfamoylacetylphenol [periplasm]. beta-glucuronidase reaction product export 2-Sulfamoylacetylphenol, periplasmatic, no gene assigned.
- 2-Sulfamoylacetylphenol [extracellular space] <-> 2-Sulfamoylacetylphenol [periplasm]. 2-Sulfamoylacetylphenol diffusion extracellular to periplasm, no gene assigned.
- simvastatin dihydroxy acid form [cytosol] -> simvastatin dihydroxy acid form [periplasm]. beta-glucuronidase reaction product export simvastatin dihydroxy acid form, periplasmatic, no gene assigned.
- simvastatin dihydroxy acid form [extracellular space] <-> simvastatin dihydroxy acid form [periplasm]. simvastatin dihydroxy acid form diffusion extracellular to periplasm, no gene assigned.
- SN38 glucuronide [extracellular space] <-> SN38 glucuronide [periplasm]. SN38 glucuronide diffusion extracellular to periplasm, no gene assigned.
- H+ [periplasm] + SN38 glucuronide [periplasm] -> H+ [cytosol] + SN38 glucuronide [cytosol]. Glucuronate transport in via proton symport SN38 glucuronide, periplasmatic, no gene assigned.
- SN-38 [cytosol] -> SN-38 [periplasm]. beta-glucuronidase reaction product export SN-38 (active metabolite of irinotecan), periplasmatic, no gene assigned.
- SN-38 [extracellular space] <-> SN-38 [periplasm]. SN-38 diffusion extracellular to periplasm, no gene assigned.
- sulfate [extracellular space] <-> sulfate [periplasm]. sulfate diffusion extracellular to periplasm, no gene assigned.
- H+ [periplasm] + sulfate [periplasm] <-> H+ [cytosol] + sulfate [cytosol]. sulfate transport in via proton symport, periplasmatic, no gene assigned.
- ATP [cytosol] + H2O [cytosol] + sulfate [periplasm] -> ADP [cytosol] + H+ [cytosol] + phosphate [cytosol] + sulfate [cytosol]. sulfate transport via ABC system, periplasmatic (EC 3.6.3.25), no gene assigned.
- Spermidine [extracellular space] <-> Spermidine [periplasm]. Spermidine diffusion extracellular to periplasm, no gene assigned.
- ATP [cytosol] + H2O [cytosol] + Spermidine [periplasm] -> ADP [cytosol] + H+ [cytosol] + phosphate [cytosol] + Spermidine [cytosol]. spermidine transport via ABC system, periplasmatic (EC 3.6.3.31), no gene assigned.
- Sulfinpyrazone Glucuronide [extracellular space] <-> Sulfinpyrazone Glucuronide [periplasm]. Sulfinpyrazone Glucuronide diffusion extracellular to periplasm, no gene assigned.
- H+ [periplasm] + Sulfinpyrazone Glucuronide [periplasm] -> H+ [cytosol] + Sulfinpyrazone Glucuronide [cytosol]. Glucuronate transport in via proton symport Sulfinpyrazone Glucuronide, periplasmatic, no gene assigned.
- Sulfinpyrazone Sulfone Glucuronide [extracellular space] <-> Sulfinpyrazone Sulfone Glucuronide [periplasm]. Sulfinpyrazone Sulfone Glucuronide diffusion extracellular to periplasm, no gene assigned.
- H+ [periplasm] + Sulfinpyrazone Sulfone Glucuronide [periplasm] -> H+ [cytosol] + Sulfinpyrazone Sulfone Glucuronide [cytosol]. Glucuronate transport in via proton symport Sulfinpyrazone Sulfone Glucuronide, periplasmatic, no gene assigned.
- Sulfinpyrazone Sulfone [cytosol] -> Sulfinpyrazone Sulfone [periplasm]. beta-glucuronidase reaction product export Sulfinpyrazone Sulfone, periplasmatic, no gene assigned.
- Sulfinpyrazone Sulfone [extracellular space] <-> Sulfinpyrazone Sulfone [periplasm]. Sulfinpyrazone Sulfone diffusion extracellular to periplasm, no gene assigned.
- Sulfinpyrazone [cytosol] -> Sulfinpyrazone [periplasm]. beta-glucuronidase reaction product export Sulfinpyrazone, periplasmatic, no gene assigned.
- Sulfinpyrazone [extracellular space] <-> Sulfinpyrazone [periplasm]. Sulfinpyrazone diffusion extracellular to periplasm, no gene assigned.
- Sitagliptin M3 (Ether Glucuronide Conjugate Of A Hydroxylated Derivative) [extracellular space] <-> Sitagliptin M3 (Ether Glucuronide Conjugate Of A Hydroxylated Derivative) [periplasm]. Sitagliptin M3 (Ether Glucuronide Conjugate Of A Hydroxylated Derivative) diffusion extracellular to periplasm, no gene assigned.
- H+ [periplasm] + Sitagliptin M3 (Ether Glucuronide Conjugate Of A Hydroxylated Derivative) [periplasm] -> H+ [cytosol] + Sitagliptin M3 (Ether Glucuronide Conjugate Of A Hydroxylated Derivative) [cytosol]. Glucuronate transport in via proton symport Sitagliptin M3 (Ether Glucuronide Conjugate Of A Hydroxylated Derivative), periplasm... <Preview truncated at 128 characters>, no gene assigned.
- Sitagliptin M4 (N-Carbomyl Glucuronide Conjugate) [extracellular space] <-> Sitagliptin M4 (N-Carbomyl Glucuronide Conjugate) [periplasm]. Sitagliptin M4 (N-Carbomyl Glucuronide Conjugate) diffusion extracellular to periplasm, no gene assigned.
- H+ [periplasm] + Sitagliptin M4 (N-Carbomyl Glucuronide Conjugate) [periplasm] -> H+ [cytosol] + Sitagliptin M4 (N-Carbomyl Glucuronide Conjugate) [cytosol]. Glucuronate transport in via proton symport Sitagliptin M4 (N-Carbomyl Glucuronide Conjugate), periplasmatic, no gene assigned.
- Sitagliptin [cytosol] -> Sitagliptin [periplasm]. beta-glucuronidase reaction product export Sitagliptin, periplasmatic, no gene assigned.
- Sitagliptin [extracellular space] <-> Sitagliptin [periplasm]. Sitagliptin diffusion extracellular to periplasm, no gene assigned.
- Sucrose [extracellular space] <-> Sucrose [periplasm]. Sucrose diffusion extracellular to periplasm, no gene assigned.
- Phosphoenolpyruvate [cytosol] + Sucrose [periplasm] -> Pyruvate [cytosol] + Sucrose 6-phosphate [cytosol]. sucrose transport via PEP:Pyr PTS, periplasmatic, no gene assigned.
- sulfoacetate [extracellular space] <-> sulfoacetate [periplasm]. sulfoacetate diffusion extracellular to periplasm, no gene assigned.
- ATP [cytosol] + H2O [cytosol] + sulfoacetate [periplasm] -> ADP [cytosol] + H+ [cytosol] + phosphate [cytosol] + sulfoacetate [cytosol]. sulfoacetate transport via ABC system, periplasmatic, no gene assigned.
- S-4-Hydroxywarfarin Glucuronate [extracellular space] <-> S-4-Hydroxywarfarin Glucuronate [periplasm]. S-4-Hydroxywarfarin Glucuronate diffusion extracellular to periplasm, no gene assigned.
- S-4-Hydroxywarfarin Glucuronate [periplasm] + H+ [periplasm] -> S-4-Hydroxywarfarin Glucuronate [cytosol] + H+ [cytosol]. Glucuronate transport in via proton symport S-4-Hydroxywarfarin Glucuronate, periplasmatic, no gene assigned.
- S-4-Hydroxywarfarin [cytosol] -> S-4-Hydroxywarfarin [periplasm]. beta-glucuronidase reaction product export S-4-Hydroxywarfarin, periplasmatic, no gene assigned.
- S-4-Hydroxywarfarin [extracellular space] <-> S-4-Hydroxywarfarin [periplasm]. S-4-Hydroxywarfarin diffusion extracellular to periplasm, no gene assigned.
- S-6-Hydroxywarfarin Glucuronate [extracellular space] <-> S-6-Hydroxywarfarin Glucuronate [periplasm]. S-6-Hydroxywarfarin Glucuronate diffusion extracellular to periplasm, no gene assigned.
- S-6-Hydroxywarfarin Glucuronate [periplasm] + H+ [periplasm] -> S-6-Hydroxywarfarin Glucuronate [cytosol] + H+ [cytosol]. Glucuronate transport in via proton symport S-6-Hydroxywarfarin Glucuronate, periplasmatic, no gene assigned.
- S-6-Hydroxywarfarin [cytosol] -> S-6-Hydroxywarfarin [periplasm]. beta-glucuronidase reaction product export S-6-Hydroxywarfarin, periplasmatic, no gene assigned.
- S-6-Hydroxywarfarin [extracellular space] <-> S-6-Hydroxywarfarin [periplasm]. S-6-Hydroxywarfarin diffusion extracellular to periplasm, no gene assigned.
- D-Tagaturonate [extracellular space] <-> D-Tagaturonate [periplasm]. D-Tagaturonate diffusion extracellular to periplasm, no gene assigned.
- ATP [cytosol] + H2O [cytosol] + D-Tagaturonate [periplasm] -> ADP [cytosol] + H+ [cytosol] + phosphate [cytosol] + D-Tagaturonate [cytosol]. D-Tagaturonate transport via ABC system, periplasmatic, no gene assigned.
- N-(2-Methyl-3-Chlorophenyl)-Anthranilic Acid [extracellular space] <-> N-(2-Methyl-3-Chlorophenyl)-Anthranilic Acid [periplasm]. N-(2-Methyl-3-Chlorophenyl)-Anthranilic Acid diffusion extracellular to periplasm, no gene assigned.
- H+ [periplasm] + N-(2-Methyl-3-Chlorophenyl)-Anthranilic Acid [periplasm] -> H+ [cytosol] + N-(2-Methyl-3-Chlorophenyl)-Anthranilic Acid [cytosol]. Glucuronate transport in via proton symport N-(2-Methyl-3-Chlorophenyl)-Anthranilic Acid, periplasmatic, no gene assigned.
- Taurine [extracellular space] <-> Taurine [periplasm]. Taurine diffusion extracellular to periplasm, no gene assigned.
- ATP [cytosol] + H2O [cytosol] + Taurine [periplasm] -> ADP [cytosol] + H+ [cytosol] + phosphate [cytosol] + Taurine [cytosol]. taurine transport via ABC system, periplasmatic (EC 3.6.3.36), no gene assigned.
- Troglitazone Glucuronide [extracellular space] <-> Troglitazone Glucuronide [periplasm]. Troglitazone Glucuronide diffusion extracellular to periplasm, no gene assigned.
- H+ [periplasm] + Troglitazone Glucuronide [periplasm] -> H+ [cytosol] + Troglitazone Glucuronide [cytosol]. Glucuronate transport in via proton symport Troglitazone Glucuronide, periplasmatic, no gene assigned.
- Troglitazone [cytosol] -> Troglitazone [periplasm]. beta-glucuronidase reaction product export Troglitazone, periplasmatic, no gene assigned.
- Troglitazone [extracellular space] <-> Troglitazone [periplasm]. Troglitazone diffusion extracellular to periplasm, no gene assigned.
- 5,6,7,8-Tetrahydrofolate [cytosol] -> 5,6,7,8-Tetrahydrofolate [periplasm]. Tetrahydrofolate secretion, periplasmatic, no gene assigned.
- 5,6,7,8-Tetrahydrofolate [extracellular space] <-> 5,6,7,8-Tetrahydrofolate [periplasm]. 5,6,7,8-Tetrahydrofolate diffusion extracellular to periplasm, no gene assigned.
- Thiamin [extracellular space] <-> Thiamin [periplasm]. Thiamin diffusion extracellular to periplasm, no gene assigned.
- ATP [cytosol] + H2O [cytosol] + Thiamin [periplasm] -> ADP [cytosol] + H+ [cytosol] + phosphate [cytosol] + Thiamin [cytosol]. thiamine transport via ABC system, periplasmatic, no gene assigned.
- Thiamin [cytosol] -> Thiamin [periplasm]. Thiamine export via diffusion, periplasmatic, no gene assigned.
- L-threonine [extracellular space] <-> L-threonine [periplasm]. L-threonine diffusion extracellular to periplasm, no gene assigned.
- H+ [periplasm] + L-threonine [periplasm] <-> H+ [cytosol] + L-threonine [cytosol]. L-threonine reversible transport via proton symport, periplasmatic, no gene assigned.
- thiomethyl-sulphoxide-conjugate-acetaminophen [cytosol] -> thiomethyl-sulphoxide-conjugate-acetaminophen [periplasm]. beta-glucuronidase reaction product export thiomethyl-sulphoxide-conjugate-acetaminophen, periplasmatic, no gene assigned.
- thiomethyl-sulphoxide-conjugate-acetaminophen [extracellular space] <-> thiomethyl-sulphoxide-conjugate-acetaminophen [periplasm]. thiomethyl-sulphoxide-conjugate-acetaminophen diffusion extracellular to periplasm, no gene assigned.
- Thymidine [extracellular space] <-> Thymidine [periplasm]. Thymidine diffusion extracellular to periplasm, no gene assigned.
- H+ [periplasm] + Thymidine [periplasm] <-> H+ [cytosol] + Thymidine [cytosol]. Thymidine Transport in via Proton Symport Reversible, periplasmatic, no gene assigned.
- Sodium [periplasm] + Thymidine [periplasm] -> Sodium [cytosol] + Thymidine [cytosol]. Thymidine Transport in via Sodium Symport, periplasmatic, no gene assigned.
- Tolfenamic Acid 1A [cytosol] -> Tolfenamic Acid 1A [periplasm]. beta-glucuronidase reaction product export Tolfenamic Acid 1A, periplasmatic, no gene assigned.
- Tolfenamic Acid 1A [extracellular space] <-> Tolfenamic Acid 1A [periplasm]. Tolfenamic Acid 1A diffusion extracellular to periplasm, no gene assigned.
- Tolfenamic Acid 1B [cytosol] -> Tolfenamic Acid 1B [periplasm]. beta-glucuronidase reaction product export Tolfenamic Acid 1B, periplasmatic, no gene assigned.
- Tolfenamic Acid 1B [extracellular space] <-> Tolfenamic Acid 1B [periplasm]. Tolfenamic Acid 1B diffusion extracellular to periplasm, no gene assigned.
- Tolfenamic Acid 1X [cytosol] -> Tolfenamic Acid 1X [periplasm]. beta-glucuronidase reaction product export Tolfenamic Acid 1X, periplasmatic, no gene assigned.
- Tolfenamic Acid 1X [extracellular space] <-> Tolfenamic Acid 1X [periplasm]. Tolfenamic Acid 1X diffusion extracellular to periplasm, no gene assigned.
- Tolfenamic Acid 2A [cytosol] -> Tolfenamic Acid 2A [periplasm]. beta-glucuronidase reaction product export Tolfenamic Acid 2A, periplasmatic, no gene assigned.
- Tolfenamic Acid 2A [extracellular space] <-> Tolfenamic Acid 2A [periplasm]. Tolfenamic Acid 2A diffusion extracellular to periplasm, no gene assigned.
- Tolfenamic Acid 2 [cytosol] -> Tolfenamic Acid 2 [periplasm]. beta-glucuronidase reaction product export Tolfenamic Acid 2, periplasmatic, no gene assigned.
- Tolfenamic Acid 2 [extracellular space] <-> Tolfenamic Acid 2 [periplasm]. Tolfenamic Acid 2 diffusion extracellular to periplasm, no gene assigned.
- Tolfenamic Acid 3 [cytosol] -> Tolfenamic Acid 3 [periplasm]. beta-glucuronidase reaction product export Tolfenamic Acid 3, periplasmatic, no gene assigned.
- Tolfenamic Acid 3 [extracellular space] <-> Tolfenamic Acid 3 [periplasm]. Tolfenamic Acid 3 diffusion extracellular to periplasm, no gene assigned.
- Tolfenamic Acid 4 [cytosol] -> Tolfenamic Acid 4 [periplasm]. beta-glucuronidase reaction product export Tolfenamic Acid 4, periplasmatic, no gene assigned.
- Tolfenamic Acid 4 [extracellular space] <-> Tolfenamic Acid 4 [periplasm]. Tolfenamic Acid 4 diffusion extracellular to periplasm, no gene assigned.
- N-(2-Hydroxymethyl-3-Chlorophenyl)-Anthranilic Acid [extracellular space] <-> N-(2-Hydroxymethyl-3-Chlorophenyl)-Anthranilic Acid [periplasm]. N-(2-Hydroxymethyl-3-Chlorophenyl)-Anthranilic Acid  diffusion extracellular to periplasm, no gene assigned.
- H+ [periplasm] + N-(2-Hydroxymethyl-3-Chlorophenyl)-Anthranilic Acid [periplasm] -> H+ [cytosol] + N-(2-Hydroxymethyl-3-Chlorophenyl)-Anthranilic Acid [cytosol]. Glucuronate transport in via proton symport N-(2-Hydroxymethyl-3-Chlorophenyl)-Anthranilic Acid, periplasmatic, no gene assigned.
- N-(2-Hydroxymethyl-3-Chloro-4-Hydroxyphenyl)-Anthranilic Acid [extracellular space] <-> N-(2-Hydroxymethyl-3-Chloro-4-Hydroxyphenyl)-Anthranilic Acid [periplasm]. N-(2-Hydroxymethyl-3-Chloro-4-Hydroxyphenyl)-Anthranilic Acid  diffusion extracellular to periplasm, no gene assigned.
- H+ [periplasm] + N-(2-Hydroxymethyl-3-Chloro-4-Hydroxyphenyl)-Anthranilic Acid [periplasm] -> H+ [cytosol] + N-(2-Hydroxymethyl-3-Chloro-4-Hydroxyphenyl)-Anthranilic Acid [cytosol]. Glucuronate transport in via proton symport N-(2-Hydroxymethyl-3-Chloro-4-Hydroxyphenyl)-Anthranilic Acid, periplasmatic, no gene assigned.
- N-(2-Formyl-3-Chlorophenyl) Anthranilic Acid [extracellular space] <-> N-(2-Formyl-3-Chlorophenyl) Anthranilic Acid [periplasm]. N-(2-Formyl-3-Chlorophenyl) Anthranilic Acid  diffusion extracellular to periplasm, no gene assigned.
- H+ [periplasm] + N-(2-Formyl-3-Chlorophenyl) Anthranilic Acid [periplasm] -> H+ [cytosol] + N-(2-Formyl-3-Chlorophenyl) Anthranilic Acid [cytosol]. Glucuronate transport in via proton symport N-(2-Formyl-3-Chlorophenyl) Anthranilic Acid, periplasmatic, no gene assigned.
- Tolfenamic Acid M4A [extracellular space] <-> Tolfenamic Acid M4A [periplasm]. Tolfenamic Acid M4A diffusion extracellular to periplasm, no gene assigned.
- H+ [periplasm] + Tolfenamic Acid M4A [periplasm] -> H+ [cytosol] + Tolfenamic Acid M4A [cytosol]. Glucuronate transport in via proton symport Tolfenamic Acid M4A, periplasmatic, no gene assigned.
- N-(2-Methyl-3- Chloro-4-Hydroxyphenyl)-Anthranilic Acid [extracellular space] <-> N-(2-Methyl-3- Chloro-4-Hydroxyphenyl)-Anthranilic Acid [periplasm]. N-(2-Methyl-3- Chloro-4-Hydroxyphenyl)-Anthranilic Acid  diffusion extracellular to periplasm, no gene assigned.
- H+ [periplasm] + N-(2-Methyl-3- Chloro-4-Hydroxyphenyl)-Anthranilic Acid [periplasm] -> H+ [cytosol] + N-(2-Methyl-3- Chloro-4-Hydroxyphenyl)-Anthranilic Acid [cytosol]. Glucuronate transport in via proton symport N-(2-Methyl-3- Chloro-4-Hydroxyphenyl)-Anthranilic Acid, periplasmatic, no gene assigned.
- Tolfenamic Acid M5A [extracellular space] <-> Tolfenamic Acid M5A [periplasm]. Tolfenamic Acid M5A diffusion extracellular to periplasm, no gene assigned.
- H+ [periplasm] + Tolfenamic Acid M5A [periplasm] -> H+ [cytosol] + Tolfenamic Acid M5A [cytosol]. Glucuronate transport in via proton symport Tolfenamic Acid M5A, periplasmatic, no gene assigned.
- Tolfenamic Acid M5B [extracellular space] <-> Tolfenamic Acid M5B [periplasm]. Tolfenamic Acid M5B diffusion extracellular to periplasm, no gene assigned.
- H+ [periplasm] + Tolfenamic Acid M5B [periplasm] -> H+ [cytosol] + Tolfenamic Acid M5B [cytosol]. Glucuronate transport in via proton symport Tolfenamic Acid M5B, periplasmatic, no gene assigned.
- N-(2-Methyl-3-Chloro-5-Hydroxyphenyl)-Anthranilic Acid [extracellular space] <-> N-(2-Methyl-3-Chloro-5-Hydroxyphenyl)-Anthranilic Acid [periplasm]. N-(2-Methyl-3-Chloro-5-Hydroxyphenyl)-Anthranilic Acid  diffusion extracellular to periplasm, no gene assigned.
- H+ [periplasm] + N-(2-Methyl-3-Chloro-5-Hydroxyphenyl)-Anthranilic Acid [periplasm] -> H+ [cytosol] + N-(2-Methyl-3-Chloro-5-Hydroxyphenyl)-Anthranilic Acid [cytosol]. Glucuronate transport in via proton symport N-(2-Methyl-3-Chloro-5-Hydroxyphenyl)-Anthranilic Acid, periplasmatic, no gene assigned.
- N-(2-Methyl-3-Chloro-5-Hydroxyphenyl)-Anthranilic Acid [cytosol] -> N-(2-Methyl-3-Chloro-5-Hydroxyphenyl)-Anthranilic Acid [periplasm]. beta-glucuronidase reaction product export N-(2-Methyl-3-Chloro-5-Hydroxyphenyl)-Anthranilic Acid, periplasmatic, no gene assigned.
- N-(2-Carboxy-3-Chlorophenyl)-Anthranilic Acid [extracellular space] <-> N-(2-Carboxy-3-Chlorophenyl)-Anthranilic Acid [periplasm]. N-(2-Carboxy-3-Chlorophenyl)-Anthranilic Acid  diffusion extracellular to periplasm, no gene assigned.
- H+ [periplasm] + N-(2-Carboxy-3-Chlorophenyl)-Anthranilic Acid [periplasm] -> H+ [cytosol] + N-(2-Carboxy-3-Chlorophenyl)-Anthranilic Acid [cytosol]. Glucuronate transport in via proton symport N-(2-Carboxy-3-Chlorophenyl)-Anthranilic Acid, periplasmatic, no gene assigned.
- N-(2-Methyl-3-Chloro-4-Metoxyphenyl)-Anthranilic Acid [extracellular space] <-> N-(2-Methyl-3-Chloro-4-Metoxyphenyl)-Anthranilic Acid [periplasm]. N-(2-Methyl-3-Chloro-4-Metoxyphenyl)-Anthranilic Acid  diffusion extracellular to periplasm, no gene assigned.
- H+ [periplasm] + N-(2-Methyl-3-Chloro-4-Metoxyphenyl)-Anthranilic Acid [periplasm] -> H+ [cytosol] + N-(2-Methyl-3-Chloro-4-Metoxyphenyl)-Anthranilic Acid [cytosol]. Glucuronate transport in via proton symport N-(2-Methyl-3-Chloro-4-Metoxyphenyl)-Anthranilic Acid, periplasmatic, no gene assigned.
- Tolfenamic Acid [cytosol] -> Tolfenamic Acid [periplasm]. beta-glucuronidase reaction product export Tolfenamic Acid, periplasmatic, no gene assigned.
- Tolfenamic Acid [extracellular space] <-> Tolfenamic Acid [periplasm]. Tolfenamic Acid diffusion extracellular to periplasm, no gene assigned.
- Telmisartan Glucuronide [extracellular space] <-> Telmisartan Glucuronide [periplasm]. Telmisartan Glucuronide diffusion extracellular to periplasm, no gene assigned.
- H+ [periplasm] + Telmisartan Glucuronide [periplasm] -> H+ [cytosol] + Telmisartan Glucuronide [cytosol]. Glucuronate transport in via proton symport Telmisartan Glucuronide, periplasmatic, no gene assigned.
- Telmisartan [cytosol] -> Telmisartan [periplasm]. beta-glucuronidase reaction product export Telmisartan, periplasmatic, no gene assigned.
- Telmisartan [extracellular space] <-> Telmisartan [periplasm]. Telmisartan diffusion extracellular to periplasm, no gene assigned.
- thiomethyl-conjugate-acetaminophen [cytosol] -> thiomethyl-conjugate-acetaminophen [periplasm]. beta-glucuronidase reaction product export thiomethyl-conjugate-acetaminophen, periplasmatic, no gene assigned.
- thiomethyl-conjugate-acetaminophen [extracellular space] <-> thiomethyl-conjugate-acetaminophen [periplasm]. thiomethyl-conjugate-acetaminophen diffusion extracellular to periplasm, no gene assigned.
- Trimethylamine N-oxide [extracellular space] <-> Trimethylamine N-oxide [periplasm]. Trimethylamine N-oxide diffusion extracellular to periplasm, no gene assigned.
- trimethylamine [extracellular space] <-> trimethylamine [periplasm]. trimethylamine diffusion extracellular to periplasm, no gene assigned.
- Tolcapone N-Acetyl Amino Glucuronide [extracellular space] <-> Tolcapone N-Acetyl Amino Glucuronide [periplasm]. Tolcapone N-Acetyl Amino Glucuronide diffusion extracellular to periplasm, no gene assigned.
- H+ [periplasm] + Tolcapone N-Acetyl Amino Glucuronide [periplasm] -> H+ [cytosol] + Tolcapone N-Acetyl Amino Glucuronide [cytosol]. Glucuronate transport in via proton symport Tolcapone N-Acetyl Amino Glucuronide, periplasmatic, no gene assigned.
- Tolcapone N-Acetyl Amino Metabolite [cytosol] -> Tolcapone N-Acetyl Amino Metabolite [periplasm]. beta-glucuronidase reaction product export Tolcapone N-Acetyl Amino Metabolite, periplasmatic, no gene assigned.
- Tolcapone N-Acetyl Amino Metabolite [extracellular space] <-> Tolcapone N-Acetyl Amino Metabolite [periplasm]. Tolcapone N-Acetyl Amino Metabolite diffusion extracellular to periplasm, no gene assigned.
- Tolcapone Amine Glucuronide [extracellular space] <-> Tolcapone Amine Glucuronide [periplasm]. Tolcapone Amine Glucuronide diffusion extracellular to periplasm, no gene assigned.
- H+ [periplasm] + Tolcapone Amine Glucuronide [periplasm] -> H+ [cytosol] + Tolcapone Amine Glucuronide [cytosol]. Glucuronate transport in via proton symport Tolcapone Amine Glucuronide, periplasmatic, no gene assigned.
- Tolcapone Amine Derivative [cytosol] -> Tolcapone Amine Derivative [periplasm]. beta-glucuronidase reaction product export Tolcapone Amine Derivative, periplasmatic, no gene assigned.
- Tolcapone Amine Derivative [extracellular space] <-> Tolcapone Amine Derivative [periplasm]. Tolcapone Amine Derivative diffusion extracellular to periplasm, no gene assigned.
- Tolcapone 3-Beta-D-Glucuronide [extracellular space] <-> Tolcapone 3-Beta-D-Glucuronide [periplasm]. Tolcapone 3-Beta-D-Glucuronide diffusion extracellular to periplasm, no gene assigned.
- H+ [periplasm] + Tolcapone 3-Beta-D-Glucuronide [periplasm] -> H+ [cytosol] + Tolcapone 3-Beta-D-Glucuronide [cytosol]. Glucuronate transport in via proton symport Tolcapone 3-Beta-D-Glucuronide, periplasmatic, no gene assigned.
- Tolcapone [cytosol] -> Tolcapone [periplasm]. beta-glucuronidase reaction product export Tolcapone?Ñ?è, periplasmatic, no gene assigned.
- Tolcapone [extracellular space] <-> Tolcapone [periplasm]. Tolcapone?Ñ?è diffusion extracellular to periplasm, no gene assigned.
- Tempol Hydroxylamine [cytosol] -> Tempol Hydroxylamine [periplasm]. beta-glucuronidase reaction product export Tempol Hydroxylamine, periplasmatic, no gene assigned.
- Tempol Hydroxylamine [extracellular space] <-> Tempol Hydroxylamine [periplasm]. Tempol Hydroxylamine diffusion extracellular to periplasm, no gene assigned.
- Tempol 1-O-Glucuronide And 4-O-Glucoside [extracellular space] <-> Tempol 1-O-Glucuronide And 4-O-Glucoside [periplasm]. Tempol 1-O-Glucuronide And 4-O-Glucoside diffusion extracellular to periplasm, no gene assigned.
- H+ [periplasm] + Tempol 1-O-Glucuronide And 4-O-Glucoside [periplasm] -> H+ [cytosol] + Tempol 1-O-Glucuronide And 4-O-Glucoside [cytosol]. Glucuronate transport in via proton symport Tempol 1-O-Glucuronide And 4-O-Glucoside, periplasmatic, no gene assigned.
- Tempol 4-O-Glucuronide [extracellular space] <-> Tempol 4-O-Glucuronide [periplasm]. Tempol 4-O-Glucuronide diffusion extracellular to periplasm, no gene assigned.
- H+ [periplasm] + Tempol 4-O-Glucuronide [periplasm] -> H+ [cytosol] + Tempol 4-O-Glucuronide [cytosol]. Glucuronate transport in via proton symport Tempol 4-O-Glucuronide, periplasmatic, no gene assigned.
- Tempol 4-O-Glucoside [cytosol] -> Tempol 4-O-Glucoside [periplasm]. beta-glucuronidase reaction product export Tempol 4-O-Glucoside, periplasmatic, no gene assigned.
- Tempol 4-O-Glucoside [extracellular space] <-> Tempol 4-O-Glucoside [periplasm]. Tempol 4-O-Glucoside diffusion extracellular to periplasm, no gene assigned.
- Trehalose [extracellular space] <-> Trehalose [periplasm]. Trehalose diffusion extracellular to periplasm, no gene assigned.
- Phosphoenolpyruvate [cytosol] + Trehalose [periplasm] -> Pyruvate [cytosol] + alpha,alpha-Trehalose 6-phosphate [cytosol]. trehalose transport via PEP:Pyr PTS, periplasmatic (EC 2.7.1.69), no gene assigned.
- L-tryptophan [extracellular space] <-> L-tryptophan [periplasm]. L-tryptophan diffusion extracellular to periplasm, no gene assigned.
- H+ [periplasm] + L-tryptophan [periplasm] <-> H+ [cytosol] + L-tryptophan [cytosol]. L-tryptophan reversible transport via proton symport, periplasmatic, no gene assigned.
- thiomethyl-sulphoxide-acetaminophen-glucuronide [extracellular space] <-> thiomethyl-sulphoxide-acetaminophen-glucuronide [periplasm]. thiomethyl-sulphoxide-acetaminophen-glucuronide diffusion extracellular to periplasm, no gene assigned.
- H+ [periplasm] + thiomethyl-sulphoxide-acetaminophen-glucuronide [periplasm] -> H+ [cytosol] + thiomethyl-sulphoxide-acetaminophen-glucuronide [cytosol]. Glucuronate transport in via proton symport thiomethyl-sulphoxide-acetaminophen-glucuronide, periplasmatic, no gene assigned.
- thiosulfate(2-) [extracellular space] <-> thiosulfate(2-) [periplasm]. thiosulfate(2-) diffusion extracellular to periplasm, no gene assigned.
- ATP [cytosol] + H2O [cytosol] + thiosulfate(2-) [periplasm] -> ADP [cytosol] + H+ [cytosol] + phosphate [cytosol] + thiosulfate(2-) [cytosol]. thiosulfate transport via ABC system, periplasmatic (EC 3.6.3.25), no gene assigned.
- tetradecanoate (n-C14:0) [extracellular space] <-> tetradecanoate (n-C14:0) [periplasm]. tetradecanoate (n-C14:0) diffusion extracellular to periplasm, no gene assigned.
- H+ [periplasm] + tetradecanoate (n-C14:0) [periplasm] -> H+ [cytosol] + tetradecanoate (n-C14:0) [cytosol]. Tetradecanoate transport via proton symport, periplasmatic, no gene assigned.
- L-tyrosine [extracellular space] <-> L-tyrosine [periplasm]. L-tyrosine diffusion extracellular to periplasm, no gene assigned.
- H+ [periplasm] + L-tyrosine [periplasm] <-> H+ [cytosol] + L-tyrosine [cytosol]. L-tyrosine reversible transport via proton symport, periplasmatic, no gene assigned.
- uracil [extracellular space] <-> uracil [periplasm]. uracil diffusion extracellular to periplasm, no gene assigned.
- H+ [periplasm] + uracil [periplasm] -> H+ [cytosol] + uracil [cytosol]. uracil transport in via proton symport, periplasmatic, no gene assigned.
- Uridine [extracellular space] <-> Uridine [periplasm]. Uridine diffusion extracellular to periplasm, no gene assigned.
- H+ [periplasm] + Uridine [periplasm] <-> H+ [cytosol] + Uridine [cytosol]. Uridine Transport in via Proton Symport Reversible, periplasmatic, no gene assigned.
- Sodium [periplasm] + Uridine [periplasm] -> Sodium [cytosol] + Uridine [cytosol]. Uridine Transport in via Sodium Symport, periplasmatic, no gene assigned.
- L-valine [extracellular space] <-> L-valine [periplasm]. L-valine diffusion extracellular to periplasm, no gene assigned.
- ATP [cytosol] + H2O [cytosol] + L-valine [periplasm] -> ADP [cytosol] + H+ [cytosol] + phosphate [cytosol] + L-valine [cytosol]. L-valine transport via ABC system, periplasmatic, no gene assigned.
- H+ [periplasm] + L-valine [periplasm] <-> H+ [cytosol] + L-valine [cytosol]. L-valine reversible transport via proton symport, periplasmatic, no gene assigned.
- Xanthine [extracellular space] <-> Xanthine [periplasm]. Xanthine diffusion extracellular to periplasm, no gene assigned.
- H+ [periplasm] + Xanthine [periplasm] -> H+ [cytosol] + Xanthine [cytosol]. xanthine transport in via proton symport, periplasmatic, no gene assigned.
- xanthosine [extracellular space] <-> xanthosine [periplasm]. xanthosine diffusion extracellular to periplasm, no gene assigned.
- H+ [periplasm] + xanthosine [periplasm] <-> H+ [cytosol] + xanthosine [cytosol]. Xanthosine transport via proton symport (periplasm), periplasmatic, no gene assigned.
- aldehydo-D-xylose [extracellular space] <-> aldehydo-D-xylose [periplasm]. aldehydo-D-xylose diffusion extracellular to periplasm, no gene assigned.
- ATP [cytosol] + H2O [cytosol] + aldehydo-D-xylose [periplasm] -> ADP [cytosol] + H+ [cytosol] + phosphate [cytosol] + aldehydo-D-xylose [cytosol]. D-xylose transport via ABC system, periplasmatic, no gene assigned.
- aldehydo-D-xylose [periplasm] <-> aldehydo-D-xylose [cytosol]. D-Xylose Reversible Transport, periplasmatic, no gene assigned.
- Zinc [extracellular space] <-> Zinc [periplasm]. Zinc diffusion extracellular to periplasm, no gene assigned.
- ATP [cytosol] + H2O [cytosol] + Zinc [periplasm] -> ADP [cytosol] + H+ [cytosol] + phosphate [cytosol] + Zinc [cytosol]. zinc transport via ABC system, periplasmatic (EC 3.6.3.5), no gene assigned.